Glycerophospholipid metabolism in Oligotropha carboxidovorans (strain OM4)
Subsystem of Path2Models BMID000000142538, a genome-scale metabolic model of Oligotropha carboxidovorans (strain OM4). It holds 18 reactions and 15 genes.
The model assigns no subsystems; reactions are grouped by the KEGG pathway of their KEGG reaction, so a group may be only a fragment of its pathway. Arrows are two-way because the pipeline did not curate directions.

- H(+) + CMP + 3-sn-phosphatidyl-L-serine <=> a CDP-diacylglycerol + L-serine in the intracellular. CDP-diacylglycerol:L-serine 3-phosphatidyltransferase (EC 2.7.8.8), encoded by OCA4_c15470.
- H(+) + a 1,2-diacyl-sn-glycero-3-phosphocholine + CMP <=> a CDP-diacylglycerol + choline in the intracellular. CDP-diacylglycerol:choline O-phosphatidyltransferase (EC 2.7.8.24), encoded by OCA4_c18300.
- H(+) + diphosphate(3-) + a CDP-diacylglycerol <=> H(+) + a 1,2-diacylglycerol-3-phosphate + CTP(3-) in the intracellular. CTP:phosphatidate cytidyltransferase (EC 2.7.7.41), encoded by OCA4_c20620.
- a 1,2-diacylglycerol-3-phosphate + CoA <=> 1-acyl-sn-glycerol 3-phosphate + acyl-CoA in the intracellular. acyl-CoA:1-acyl-sn-glycerol-3-phosphate 2-O-acyltransferase (EC 2.3.1.51), encoded by OCA4_c09300 or OCA4_c31310.
- CoA + 1-acyl-sn-glycerol 3-phosphate <=> acyl-CoA + sn-glycerol 3-phosphate(2-) in the intracellular. acyl-CoA:sn-glycerol-3-phosphate 1-O-acyltransferase (EC 2.3.1.15), encoded by OCA4_c21420 or OCA4_c22220.
- H(+) + NADH(2-) + glycerone phosphate <=> sn-glycerol 3-phosphate(2-) + NAD(+) in the intracellular. sn-Glycerol-3-phosphate:NAD+ 2-oxidoreductase (EC 1.1.1.261, 1.1.1.8, 1.1.1.94), encoded by OCA4_c01970.
- H(+) + NADPH + glycerone phosphate <=> NADP(+) + sn-glycerol 3-phosphate(2-) in the intracellular. sn-Glycerol-3-phosphate:NADP+ 2-oxidoreductase (EC 1.1.1.261, 1.1.1.94), encoded by OCA4_c01970.
- H(+) + sn-glycerol 3-phosphate(2-) + FAD <=> H(+) + FADH2 + glycerone phosphate in the intracellular. sn-Glycerol-3-phosphate:(acceptor) 2-oxidoreductase (EC 1.1.5.3, 1.1.99.5), encoded by OCA4_c13880.
- H(+) + CMP + 3-(3-sn-phosphatidyl)-sn-glycerol 1-phosphate <=> a CDP-diacylglycerol + sn-glycerol 3-phosphate(2-) in the intracellular. CDP-diacylglycerol:sn-glycerol-3-phosphate 3-phosphatidyltransferase (EC 2.7.8.5), encoded by OCA4_c08990 or OCA4_c16990.
- ethanolamine + 3-sn-phosphatidyl-L-serine <=> sn-glycero-3-phosphoethanolamine zwitterion + L-serine in the intracellular. L-1-phosphatidylethanolamine:L-serine phosphatidyltransferase (EC 2.7.8.29), encoded by OCA4_c15460.
- H2O + 1-acyl-sn-glycero-3-phosphoethanolamine <=> H(+) + sn-glycero-3-phosphoethanolamine zwitterion + fatty acid anion in the intracellular. 1-Acyl-sn-glycero-3-phosphoethanolamine aldehydohydrolase (EC 3.1.1.5), encoded by OCA4_c29600.
- H2O + 2-acyl-sn-glycero-3-phosphoethanolamine <=> sn-glycero-3-phosphoethanolamine zwitterion + fatty acid anion in the intracellular. L-2-Lysophosphatidylethanolamine aldehydohydrolase (EC 3.1.1.5), encoded by OCA4_c29600.
- H2O + 2-acylglycerophosphocholine <=> H(+) + L-alpha-glycerophosphocholine + fatty acid anion in the intracellular. R02744 (EC 3.1.1.5), encoded by OCA4_c29600.
- H2O + 1-acylglycerophosphocholine <=> L-alpha-glycerophosphocholine + fatty acid anion in the intracellular. 1-Acyl-sn-glycero-3-phosphocholine acylhydrolase (EC 3.1.1.4, 3.1.1.5), encoded by OCA4_c29600.
- H(+) + 3-sn-phosphatidyl-L-serine <=> CO(2) + sn-glycero-3-phosphoethanolamine zwitterion in the intracellular. Phsophatidyl-L-serine carboxy-lyase (EC 4.1.1.65), encoded by OCA4_c15460.
- H(+) + S-adenosyl-L-homocysteine + phosphatidyl-N-methylethanolamine <=> S-adenosyl-L-methionine + sn-glycero-3-phosphoethanolamine zwitterion in the intracellular. S-Adenosyl-L-methionine:phosphatidylethanolamine N-methyltransferase (EC 2.1.1.17), encoded by OCA4_c01120 or OCA4_c27600.
- H(+) + a 1,2-diacyl-sn-glycero-3-phosphocholine + S-adenosyl-L-homocysteine <=> S-adenosyl-L-methionine + phosphatidyl-N,N-dimethylethanolamine in the intracellular. S-Adenosyl-L-methionine:phosphatidyl-N-dimethylethanolamine N-methyltransferase (EC 2.1.1.16, 2.1.1.71), encoded by OCA4_c01120 or OCA4_c27600.
- H(+) + S-adenosyl-L-homocysteine + phosphatidyl-N,N-dimethylethanolamine <=> S-adenosyl-L-methionine + phosphatidyl-N-methylethanolamine in the intracellular. S-Adenosyl-L-methionine:phosphatidyl-N-methylethanolamine N-methyltransferase (EC 2.1.1.16, 2.1.1.71), encoded by OCA4_c01120 or OCA4_c27600.